One subsystem of SRR9275086.asm1 (Gibbons-Lab/2021_microbiome_course_data), a genome-scale metabolic model of an organism or community that the file does not name: 5 reactions and 3 genes.
The model file names no subsystems; reactions are grouped by the subsystem or pathway that their identifiers have in BiGG, VMH, KEGG or MetaCyc, so a group may be only a fragment of its pathway.

- Folate + H+ + NADH => 7,8-Dihydrofolate + NAD+ in the cytosol. Dihydrofolate:NAD+ oxidoreductase (EC 1.5.1.3), encoded by k141_47_391.
- Dihydroneopterin => 2 Amino 4 hydroxy 6 hydroxymethyl 7 8 dihydropteridine + Glycolaldehyde in the cytosol. Dihydroneopterin aldolase, encoded by k141_47_414.
- 2 Amino 4 hydroxy 6 hydroxymethyl 7 8 dihydropteridine + 4-Aminobenzoate => Dihydropteroate + H2O in the cytosol. Dihydropteroate synthase, encoded by k141_47_413.
- Folate + 2 H+ + 2 NADH => 2 NAD+ + 5,6,7,8-Tetrahydrofolate in the cytosol. 5,6,7,8-Tetrahydrofolate:NAD+ oxidoreductase (EC 1.5.1.3), encoded by k141_47_391.
- Folate + 2 H+ + 2 NADPH => 2 NADP+ + 5,6,7,8-Tetrahydrofolate in the cytosol. 5,6,7,8-Tetrahydrofolate:NADP+ oxidoreductase (EC 1.5.1.3), encoded by k141_47_391.

Subsystem: Folate biosynthesis